821.0 (lanl/friendlyNets): Amino sugar and nucleotide sugar metabolism
Organism: Phocaeicola vulgatus
15 reactions and 17 genes.
The model file names no subsystems; reactions are grouped by the subsystem or pathway that their identifiers have in BiGG, VMH, KEGG or MetaCyc, so a group may be only a fragment of its pathway.

1. CDPglucose 4,6-hydro-lyase (rxn01750_c0), EC 4.2.1.45
   CDP-glucose → CDP-4-dehydro-6-deoxy-D-glucose + H2O  (cytosol)
   Genes: QQY40087.1

2. N-acetylmuramate 6-phosphate hydro-lyase (N-acetyl-D-glucosamine 6-phosphate forming) (rxn08044_c0), EC 4.2.1.126
   MurNAc 6-phosphate + H2O ⇌ D-Lactate + H+ + N-Acetyl-D-glucosamine 6-phosphate  (cytosol)
   Genes: QQY37614.1

3. N-Acetyl-D-glucosamine-6-phosphate amidohydrolase (rxn01484_c0), EC 3.5.1.25
   N-Acetyl-D-glucosamine 6-phosphate + H2O ⇌ Acetate + D-Glucosamine phosphate  (cytosol)
   Genes: QQY39878.1 or QQY39986.1

4. D-glucosamine-6-phosphate aminohydrolase (ketol isomerizing) (rxn00552_c0), EC 3.5.99.6
   H2O + D-Glucosamine phosphate → NH3 + D-fructose-6-phosphate  (cytosol)
   Genes: QQY39998.1 or QQY39999.1

5. D-Glucosamine 1-phosphate 1,6-phosphomutase (rxn01485_c0), EC 5.4.2.10
   D-Glucosamine1-phosphate ⇌ D-Glucosamine phosphate  (cytosol)
   Genes: QQY39888.1

6. N-Acetyl-D-glucosamine 1-phosphate 1,6-phosphomutase (rxn01505_c0), EC 5.4.2.3
   N-Acetyl-D-glucosamine 6-phosphate → N-Acetyl-D-glucosamine1-phosphate  (cytosol)

7. UTP:N-acetyl-alpha-D-glucosamine-1-phosphate uridylyltransferase (rxn00293_c0), EC 2.7.7.23
   UTP + N-Acetyl-D-glucosamine1-phosphate → PPi + UDP-N-acetylglucosamine  (cytosol)

8. UDP-N-acetyl-D-glucosamine 2-epimerase (rxn00292_c0), EC 3.2.1.183, 5.1.3.14
   H2O + UDP-N-acetylglucosamine → UDP + N-Acetyl-D-mannosamine  (cytosol)
   Genes: QQY39326.1 or QQY36911.1 or QQY40075.1 or QQY37276.1

9. N-Acetylneuraminate pyruvate-lyase (N-acetyl-D-mannosamine-forming) (rxn01322_c0), EC 2.7.1.59, 4.1.3.3, 4.2.1.66
   Neu5Ac ⇌ N-Acetyl-D-mannosamine + Pyruvate  (cytosol)
   Genes: QQY40002.1

10. phosphoenolpyruvate:N-acetyl-D-mannosamine C-(1-carboxyvinyl)transferase (phosphate-hydrolysing, 2-carboxy-2-oxoethyl-forming) (rxn01316_c0), EC 2.5.1.56, 4.1.3.19
   H2O + Phosphoenolpyruvate + N-Acetyl-D-mannosamine → Phosphate + Neu5Ac  (cytosol)
   Genes: QQY40078.1

11. N-acetyl-D-glucosamine 2-epimerase (rxn00897_c0), EC 2.7.1.59, 5.1.3.8
   N-Acetyl-D-glucosamine ⇌ N-Acetyl-D-mannosamine  (cytosol)
   Genes: QQY40001.1

12. UDP-N-acetyl-D-glucosamine 2-epimerase (rxn00297_c0), EC 5.1.3.14
   UDP-N-acetylglucosamine ⇌ UDP-N-acetyl-D-mannosamine  (cytosol)
   Genes: QQY39326.1 or QQY36911.1 or QQY40075.1 or QQY37276.1

13. UDP-N-acetyl-D-mannosamine:NAD+ 1-oxidoreductase (rxn02377_c0), EC 1.1.1.-, 1.1.1.336
   H2O + 2 NAD + UDP-N-acetyl-D-mannosamine ⇌ 2 NADH + 3 H+ + UDP-N-acetyl-D-mannosaminouronate  (cytosol)
   Genes: QQY39314.1

14. Phosphoenolpyruvate:UDP-N-acetyl-D-glucosamine 1-carboxyvinyl-transferase (rxn00461_c0), EC 2.5.1.7
   UDP-N-acetylglucosamine + Phosphoenolpyruvate → Phosphate + UDP-N-acetylglucosamine enolpyruvate  (cytosol)
   Genes: QQY38471.1

15. UDP-N-acetylmuramate:NADP+ oxidoreductase (rxn02285_c0), EC 1.1.1.158, 1.3.1.98
   NADP + UDP-MurNAc ⇌ UDP-N-acetylglucosamine enolpyruvate + NADPH + H+  (cytosol)
   Genes: QQY37942.1

Genes: QQY40087.1, QQY40002.1, QQY39326.1, QQY36911.1, QQY40075.1, QQY37276.1, QQY39878.1, QQY39986.1, QQY37614.1, QQY39314.1, QQY40078.1, QQY39998.1, QQY39999.1, QQY37942.1, QQY38471.1, QQY40001.1, QQY39888.1